UTP and CTP dephosphorylation I in an organism or community that the file does not name
Subsystem of E_rectale_ATCC33656 (cumbof/muODE), a genome-scale metabolic model of an organism or community that the file does not name. It holds 4 reactions and 7 genes.

reaction | equation | compartment | EC | gene rule | PMID
rxn00062_c0: ATP phosphohydrolase (protein-secreting) | H2O + ATP -> Phosphate + H+ + ADP | cytosol | 7.1.2.2 | NC_012781_1_109 or NC_012781_1_2571 or NC_012781_1_1923 or NC_012781_1_2027 or NC_012781_1_2188 | -
rxn00410_c0: UTP:ammonia ligase(ADP-forming) | NH3 + ATP + UTP -> Phosphate + 2 H+ + ADP + CTP | cytosol | 6.3.4.2 | NC_012781_1_599 | -
rxn00412_c0: UTP:L-glutamine amido-ligase (ADP-forming) | H2O + ATP + L-Glutamine + UTP -> Phosphate + 2 H+ + ADP + L-Glutamate + CTP | cytosol | 6.3.4.2 | NC_012781_1_599 | -
rxn01221_c0: dCDP nucleotidohydrolase | H2O + dCDP -> Phosphate + 2 H+ + dCMP | cytosol | 3.6.1.9, 3.6.1.12, 3.6.1.65 | NC_012781_1_2920 | -

Genes: NC_012781_1_109, NC_012781_1_2571, NC_012781_1_1923, NC_012781_1_2027, NC_012781_1_2188, NC_012781_1_599, NC_012781_1_2920